One subsystem of Generated by homology with MetaCyc database (JunGeng/Microbiota-D3), a genome-scale metabolic model of Lachnospiraceae bacterium: 9 reactions and 7 genes.

1. phosphoribosyl-ATP pyrophosphatase;phosphoribosyl-ATP pyrophosphohydrolase, EC 3.6.1.31
   1-(5-phospho-beta-D-ribosyl)-ATP + H2O => 1-(5-phospho-beta-D-ribosyl)-AMP + diphosphate + 2 H+  (system)
   Genes: WP_009252690.1

2. phosphoribosyl-AMP cyclohydrolase, EC 3.5.4.19
   1-(5-phospho-beta-D-ribosyl)-AMP + H2O => 1-(5-phospho-beta-D-ribosyl)-5-[(5-phosphoribosylamino)methylideneamino]imidazole-4-carboxamide  (system)
   Genes: WP_009252690.1

3. N1-((5'-phosphoribosyl)-formimino)-5-iminoimidazole-4-carboxyamide ribonucleotide isomerase;1-(5-phosphoribosyl)-5-[(5-phosphoribosylamino)methylideneamino]imidazole-4-carboxamide isomerase;phosphoribosyl-formimino-5-aminoimidazole-4-carboxamide ribonucleotide isomerase, EC 5.3.1.16
   1-(5-phospho-beta-D-ribosyl)-5-[(5-phosphoribosylamino)methylideneamino]imidazole-4-carboxamide => phosphoribulosylformimino-AICAR-phosphate  (system)
   Genes: WP_009255584.1

4. imidazole-glycerol-phosphate synthase;imidazole glycerol phosphate synthase, EC 4.3.2.10
   L-glutamine + phosphoribulosylformimino-AICAR-phosphate => 5-amino-1-(5-phospho-D-ribosyl)imidazole-4-carboxamide + D-erythro-imidazole-glycerol-phosphate + L-glutamate + H+  (system)
   Genes: WP_009256499.1 or WP_009256500.1

5. imidazoleglycerol-phosphate dehydratase;imidazoleglycerolphosphate dehydratase;imidazoleglycerol phosphate dehydratase, EC 4.2.1.19
   D-erythro-imidazole-glycerol-phosphate => imidazole acetol-phosphate + H2O  (system)
   Genes: WP_009252689.1

6. histidinol-phosphate aminotransferase;histidinol phosphate aminotransferase;L-histidinol-phosphate:2-oxoglutarate aminotransferase, EC 2.6.1.9
   2-oxoglutarate + L-histidinol phosphate <=> L-glutamate + imidazole acetol-phosphate  (system)
   Genes: WP_009254488.1

7. L-histidinol-phosphate phosphatase;histidinol-phosphatase;histidinol phosphate phosphatase, EC 3.1.3.15
   L-histidinol phosphate + H2O => histidinol + phosphate  (system)
   Genes: WP_009252689.1

8. histidinol dehydrogenase
   histidinol + NAD+ <=> histidinal + NADH + H+  (system)
   Genes: WP_009252688.1
   Evidence: PMID 8037463, 22303266

9. histidinol dehydrogenase;histidinal dehydrogenase
   histidinal + NAD+ + H2O => L-histidine + NADH + 2 H+  (system)
   Genes: WP_009252688.1
   Evidence: PMID 8037463, 22303266

Subsystem: L-histidine biosynthesis